Purine catabolism in Bacteroides vulgatus ERR1204045
Subsystem of AGORA2 Bacteroides vulgatus ERR1204045, a genome-scale metabolic model of Bacteroides vulgatus ERR1204045, version 2.01. It holds 9 reactions and 9 genes.

- 5-amino-1-(5-phospho-D-ribosyl)imidazole-4-carboxylate + H+ => 5-amino-1-(5-phospho-D-ribosyl)imidazole + CO2 in the cytosol. 5aizc decarboxylase (EC 4.1.1.21), encoded by (ERR1204045.contigs.RAST.CDS.537 and unknown gene) or ERR1204045.contigs.RAST.CDS.537.
- H2O + IMP => Inosine + phosphate in the cytosol. 5-Nucleotidase (IMP) (EC 3.1.3.5, 3.1.3.99), encoded by ERR1204045.contigs.RAST.CDS.622 or ERR1204045.contigs.RAST.CDS.3790 or ERR1204045.contigs.RAST.CDS.621.
- Inosine + phosphate <=> Hypoxanthine + alpha-D-Ribose 1-phosphate in the cytosol. Purine-Nucleoside Phosphorylase (Inosine) (EC 2.4.2.1, 2.4.2.15), encoded by ERR1204045.contigs.RAST.CDS.2472 or ERR1204045.contigs.RAST.CDS.716.
- Deoxyinosine + phosphate <=> 2-Deoxy-D-ribose 1-phosphate + Hypoxanthine in the cytosol. Purine-Nucleoside Phosphorylase (Deoxyinosine) (EC 2.4.2.1, 2.4.2.4), encoded by ERR1204045.contigs.RAST.CDS.716 or ERR1204045.contigs.RAST.CDS.2472.
- 2-deoxyadenosine + phosphate <=> 2-Deoxy-D-ribose 1-phosphate + Adenine in the cytosol. Purine-Nucleoside Phosphorylase (Deoxyadenosine) (EC 2.4.2.1), encoded by ERR1204045.contigs.RAST.CDS.716 or ERR1204045.contigs.RAST.CDS.2472.
- Deoxyguanosine + phosphate <=> 2-Deoxy-D-ribose 1-phosphate + Guanine in the cytosol. Purine-Nucleoside Phosphorylase (Deoxyguanosine) (EC 2.4.2.1, 2.4.2.4), encoded by ERR1204045.contigs.RAST.CDS.2472 or ERR1204045.contigs.RAST.CDS.716.
- Guanine + H2O + H+ => Ammonium + Xanthine in the cytosol. Guanine Deaminase (EC 3.5.4.3), encoded by ERR1204045.contigs.RAST.CDS.1140.
- 5-Phospho-alpha-D-ribose 1-diphosphate + Xanthine => Diphosphate + Xanthosine 5-phosphate in the cytosol. xanthine phosphoribosyltransferase (EC 2.4.2.22, 2.4.2.8), encoded by ERR1204045.contigs.RAST.CDS.1241 or ERR1204045.contigs.RAST.CDS.687.
- Guanosine + phosphate <=> Guanine + alpha-D-Ribose 1-phosphate in the cytosol. Purine-Nucleoside Phosphorylase (Guanosine) (EC 2.4.2.1, 2.4.2.15), encoded by ERR1204045.contigs.RAST.CDS.2472 or ERR1204045.contigs.RAST.CDS.716.